# Metabolic pathways - Fructilactobacillus myrtifloralis (part 2 of 2)
KEGG pathway fmt01100
Organism: Fructilactobacillus myrtifloralis (Prokaryotes > Bacteria > Bacilli > Fructilactobacillus)
Derived from the reference map by orthology, which does not show that the pathway is active here.
Only part of this genome's gene assignments is listed here.

[Further reactions]
  2-Succinyl-5-enolpyruvyl-6-hydroxy-3-cyclohexene-1-carboxylate <=> (1R,6R)-6-Hydroxy-2-succinylcyclohexa-2,4-diene-1-carboxylate. 2-Succinyl-5-enolpyruvyl-6-hydroxy-3-cyclohexene-1-carboxylate <=> (1R,6R)-6-Hydroxy-2-succinylcyclohexa-2,4-diene-1-carboxylate + Pyruvate (R08166, EC 4.2.99.20). Catalysed by 2-succinyl-6-hydroxy-2,4-cyclohexadiene-1-carboxylate synthase: menH (M3M35_04415).
  2-Succinylbenzoyl-CoA <=> 1,4-Dihydroxy-2-naphthoyl-CoA. 2-Succinylbenzoyl-CoA <=> 1,4-Dihydroxy-2-naphthoyl-CoA + H2O (R07263, EC 4.1.3.36). Catalysed by naphthoate synthase: menB (M3M35_04555).
  1,4-Dihydroxy-2-naphthoyl-CoA <=> 1,4-Dihydroxy-2-naphthoate. 1,4-Dihydroxy-2-naphthoyl-CoA + H2O <=> 1,4-Dihydroxy-2-naphthoate + CoA (R07262, EC 3.1.2.28). Catalysed by 1,4-dihydroxy-2-naphthoyl-CoA hydrolase: M3M35_04550.
  L-2-Aminoadipate <=> 2-Oxoadipate. L-2-Aminoadipate + 2-Oxoglutarate <=> 2-Oxoadipate + L-Glutamate (R01939, EC 2.6.1.39). Catalysed by 2-aminoadipate transaminase: M3M35_03980.
  L-Glutamate <=> L-Glutamyl-tRNA(Glu). tRNA(Glu) + L-Glutamate + ATP <=> L-Glutamyl-tRNA(Glu) + Diphosphate + AMP (R05578, EC 6.1.1.24). Catalysed by nondiscriminating glutamyl-tRNA synthetase: gltX (M3M35_06335).
  Glyoxylate + L-Glutamate <=> 2-Oxoglutarate + Glycine. Glycine + 2-Oxoglutarate <=> Glyoxylate + L-Glutamate (R00372, EC 2.6.1.-). Catalysed by 2-aminoadipate transaminase: M3M35_03980.
  Glyoxylate <=> Glycine. L-Alanine + Glyoxylate <=> Pyruvate + Glycine (R00369, EC 2.6.1.-). Catalysed by 2-aminoadipate transaminase: M3M35_03980.
  GTP <=> 2,5-Diamino-6-(5-phospho-D-ribosylamino)pyrimidin-4(3H)-one. GTP + 4 H2O <=> Formate + 2,5-Diamino-6-(5-phospho-D-ribosylamino)pyrimidin-4(3H)-one + 2 Orthophosphate (R00425, EC 3.5.4.25). Catalysed by 3,4-dihydroxy 2-butanone 4-phosphate synthase / GTP cyclohydrolase II: ribA (M3M35_00085).
  2,5-Diamino-6-(5-phospho-D-ribosylamino)pyrimidin-4(3H)-one <=> 5-Amino-6-(5'-phosphoribosylamino)uracil. 2,5-Diamino-6-(5-phospho-D-ribosylamino)pyrimidin-4(3H)-one + H2O <=> 5-Amino-6-(5'-phosphoribosylamino)uracil + Ammonia (R03459, EC 3.5.4.26). Catalysed by diaminohydroxyphosphoribosylaminopyrimidine deaminase / 5-amino-6-(5-phosphoribosylamino)uracil reductase: ribD (M3M35_00075).
  5-Amino-6-(5'-phosphoribosylamino)uracil <=> 5-Amino-6-(5'-phospho-D-ribitylamino)uracil. 5-Amino-6-(5'-phospho-D-ribitylamino)uracil + NADP+ <=> 5-Amino-6-(5'-phosphoribosylamino)uracil + NADPH + H+ (R03458, EC 1.1.1.193). Catalysed by diaminohydroxyphosphoribosylaminopyrimidine deaminase / 5-amino-6-(5-phosphoribosylamino)uracil reductase: ribD.
  D-Ribulose 5-phosphate <=> L-3,4-Dihydroxybutan-2-one 4-phosphate. D-Ribulose 5-phosphate <=> L-3,4-Dihydroxybutan-2-one 4-phosphate + Formate (R07281, EC 4.1.99.12). Catalysed by 3,4-dihydroxy 2-butanone 4-phosphate synthase / GTP cyclohydrolase II: ribA.
  5-Amino-6-(1-D-ribitylamino)uracil + L-3,4-Dihydroxybutan-2-one 4-phosphate <=> 6,7-Dimethyl-8-(D-ribityl)lumazine. 5-Amino-6-(1-D-ribitylamino)uracil + L-3,4-Dihydroxybutan-2-one 4-phosphate <=> 6,7-Dimethyl-8-(D-ribityl)lumazine + 2 H2O + Orthophosphate (R04457, EC 2.5.1.78). Catalysed by 6,7-dimethyl-8-ribityllumazine synthase: ribH (M3M35_00090).
  Riboflavin <=> FMN. ATP + Riboflavin <=> ADP + FMN (R00549, EC 2.7.1.26). Catalysed by riboflavin kinase / FMN adenylyltransferase: ribF (M3M35_01790).
  FMN <=> FAD. ATP + FMN <=> Diphosphate + FAD (R00161, EC 2.7.7.2). Catalysed by riboflavin kinase / FMN adenylyltransferase: ribF.
  Adenylyl-[sulfur-carrier protein] <=> Thiocarboxy-[sulfur-carrier protein]. [Enzyme]-S-sulfanylcysteine + Adenylyl-[sulfur-carrier protein] + Reduced acceptor <=> AMP + Thiocarboxy-[sulfur-carrier protein] + [Enzyme]-cysteine + Acceptor (R07461, EC 2.8.1.4). Catalysed by tRNA uracil 4-sulfurtransferase: thiI (M3M35_00345).
  4-Amino-2-methyl-5-(phosphooxymethyl)pyrimidine <=> 4-Amino-5-hydroxymethyl-2-methylpyrimidine diphosphate. ATP + 4-Amino-2-methyl-5-(phosphooxymethyl)pyrimidine <=> ADP + 4-Amino-5-hydroxymethyl-2-methylpyrimidine diphosphate (R04509, EC 2.7.4.7). Catalysed by hydroxymethylpyrimidine/phosphomethylpyrimidine kinase: thiD (M3M35_05655).
  N-Acetyl-L-2-amino-6-oxopimelate <=> N6-Acetyl-LL-2,6-diaminoheptanedioate. N6-Acetyl-LL-2,6-diaminoheptanedioate + 2-Oxoglutarate <=> N-Acetyl-L-2-amino-6-oxopimelate + L-Glutamate (R04467, EC 2.6.1.-). Catalysed by aminotransferase: M3M35_02030.
  D-Xylulose <=> D-Xylulose 5-phosphate. ATP + D-Xylulose <=> ADP + D-Xylulose 5-phosphate (R01639, EC 2.7.1.17). Catalysed by xylulokinase: xylB (M3M35_03430).
  Deamino-NAD+ <=> NAD+. ATP + Deamino-NAD+ + Ammonia <=> AMP + Diphosphate + NAD+ (R00189, EC 6.3.1.5). Catalysed by NAD+ synthase: nadE (M3M35_06285).
  N-(L-Arginino)succinate <=> L-Arginine + Fumarate. N-(L-Arginino)succinate <=> Fumarate + L-Arginine (R01086, EC 4.3.2.1). Catalysed by argininosuccinate lyase: argH (M3M35_01390).
  Indoleglycerol phosphate <=> Indole. Indoleglycerol phosphate <=> Indole + D-Glyceraldehyde 3-phosphate (R02340, EC 4.2.1.20). Catalysed by tryptophan synthase alpha chain: trpA; tryptophan synthase beta chain: trpB.
  3-Dehydroquinate <=> 3-Dehydroshikimate. 3-Dehydroquinate <=> 3-Dehydroshikimate + H2O (R03084, EC 4.2.1.10). Catalysed by 3-dehydroquinate dehydratase I: aroD (M3M35_04105).
  Shikimate 3-phosphate <=> 5-O-(1-Carboxyvinyl)-3-phosphoshikimate. Phosphoenolpyruvate + Shikimate 3-phosphate <=> Orthophosphate + 5-O-(1-Carboxyvinyl)-3-phosphoshikimate (R03460, EC 2.5.1.19). Catalysed by 3-phosphoshikimate 1-carboxyvinyltransferase: aroA (M3M35_04085).
  5-O-(1-Carboxyvinyl)-3-phosphoshikimate <=> Chorismate. 5-O-(1-Carboxyvinyl)-3-phosphoshikimate <=> Chorismate + Orthophosphate (R01714, EC 4.2.3.5). Catalysed by chorismate synthase: aroC (M3M35_04095).
  Adenosine <=> Inosine. Adenosine + H2O <=> Inosine + Ammonia (R01560, EC 3.5.4.4). Catalysed by adenosine deaminase: add (M3M35_03460).
  Thiamin monophosphate <=> Thiamine. Thiamin monophosphate + H2O <=> Thiamine + Orthophosphate (R02135, EC 3.1.3.100). Catalysed by ribosome biogenesis GTPase / thiamine phosphate phosphatase: rsgA (M3M35_01115).
  Thiamine <=> Thiamin diphosphate. ATP + Thiamine <=> AMP + Thiamin diphosphate (R00619, EC 2.7.6.2). Catalysed by thiamine pyrophosphokinase: M3M35_01125.
  S-Adenosyl-L-homocysteine <=> S-Ribosyl-L-homocysteine. S-Adenosyl-L-homocysteine + H2O <=> S-Ribosyl-L-homocysteine + Adenine (R00194, EC 3.2.2.9). Catalysed by adenosylhomocysteine nucleosidase: M3M35_02280.
  dTMP <=> dTDP. ATP + dTMP <=> ADP + dTDP (R02094, EC 2.7.4.9). Catalysed by dTMP kinase: tmk (M3M35_06485).
  Ammonia <=> L-Glutamine. ATP + L-Glutamate + Ammonia <=> ADP + Orthophosphate + L-Glutamine (R00253, EC 6.3.1.2). Catalysed by glutamine synthetase: glnA (M3M35_06255).
  N6-(1,2-Dicarboxyethyl)-AMP <=> AMP. N6-(1,2-Dicarboxyethyl)-AMP <=> Fumarate + AMP (R01083, EC 4.3.2.2). Catalysed by adenylosuccinate lyase: purB.
  Xanthosine 5'-phosphate <=> GMP. ATP + Xanthosine 5'-phosphate + Ammonia <=> AMP + Diphosphate + GMP (R01230, EC 6.3.5.2). Catalysed by GMP synthase (glutamine-hydrolysing): guaA (M3M35_05230).
  Xanthosine 5'-phosphate <=> GMP. ATP + Xanthosine 5'-phosphate + L-Glutamine + H2O <=> AMP + Diphosphate + GMP + L-Glutamate (R01231, EC 6.3.5.2). Catalysed by GMP synthase (glutamine-hydrolysing): guaA.
  UMP <=> UDP. ATP + UMP <=> ADP + UDP (R00158, EC 2.7.4.22). Catalysed by uridylate kinase: pyrH (M3M35_01865).
  (S)-1-Pyrroline-5-carboxylate <=> L-Proline. L-Proline + NADP+ <=> (S)-1-Pyrroline-5-carboxylate + NADPH + H+ (R01251, EC 1.5.1.2). Catalysed by pyrroline-5-carboxylate reductase: proC (M3M35_05430).
  (S)-1-Pyrroline-5-carboxylate <=> L-Proline. L-Proline + NAD+ <=> (S)-1-Pyrroline-5-carboxylate + NADH + H+ (R01248, EC 1.5.1.2). Catalysed by pyrroline-5-carboxylate reductase: proC.
  4-Amino-5-hydroxymethyl-2-methylpyrimidine <=> 4-Amino-2-methyl-5-(phosphooxymethyl)pyrimidine. ATP + 4-Amino-5-hydroxymethyl-2-methylpyrimidine <=> ADP + 4-Amino-2-methyl-5-(phosphooxymethyl)pyrimidine (R03471, EC 2.7.1.49). Catalysed by hydroxymethylpyrimidine/phosphomethylpyrimidine kinase: thiD.
  D-Glucose 1-phosphate <=> D-Glucose 6-phosphate (R08639, EC 5.4.2.2). Catalysed by phosphoglucomutase: M3M35_05440.
  Malonyl-[acyl-carrier protein] + Hexadecanoyl-[acp] <=> 3-Oxostearoyl-[acp]. Hexadecanoyl-[acp] + Malonyl-[acyl-carrier protein] <=> 3-Oxostearoyl-[acp] + Acyl-carrier protein + CO2 (R07762, EC 2.3.1.179). Catalysed by 3-oxoacyl-[acyl-carrier-protein] synthase II: fabF.
  3-Oxostearoyl-[acp] <=> (3R)-3-Hydroxyoctadecanoyl-[acyl-carrier protein]. 3-Oxostearoyl-[acp] + NADPH + H+ <=> (3R)-3-Hydroxyoctadecanoyl-[acyl-carrier protein] + NADP+ (R07763, EC 1.1.1.100). Catalysed by 3-oxoacyl-[acyl-carrier protein] reductase: M3M35_05590.
  (3R)-3-Hydroxyoctadecanoyl-[acyl-carrier protein] <=> (2E)-Octadecenoyl-[acp]. (3R)-3-Hydroxyoctadecanoyl-[acyl-carrier protein] <=> (2E)-Octadecenoyl-[acp] + H2O (R07764, EC 2.3.1.-, 4.2.1.-). Catalysed by 3-hydroxyacyl-[acyl-carrier-protein] dehydratase: fabZ, M3M35_05605.
  (2E)-Octadecenoyl-[acp] <=> Octadecanoyl-[acyl-carrier protein]. (2E)-Octadecenoyl-[acp] + NADH + H+ <=> Octadecanoyl-[acyl-carrier protein] + NAD+ (R07765, EC 1.3.1.9). Catalysed by enoyl-[acyl-carrier protein] reductase I: fabI; enoyl-[acyl-carrier protein] reductase II: M3M35_03385.
  Retinol <=> Retinal. Retinol + NAD+ <=> Retinal + NADH + H+ (R02124, EC 1.1.1.1). Catalysed by alcohol dehydrogenase, propanol-preferring: adhP (M3M35_05695).
  Propanoyl-CoA <=> Propanoyl phosphate. Propanoyl-CoA + Orthophosphate <=> Propanoyl phosphate + CoA (R00921, EC 2.3.1.8). Catalysed by phosphate acetyltransferase: pta.
  L-Glutamate <=> D-Glutamate (R00260, EC 5.1.1.3). Catalysed by glutamate racemase: murI (M3M35_00520).
  Pyruvate <=> Acetyl phosphate. Pyruvate + Orthophosphate + Oxygen <=> Acetyl phosphate + Hydrogen peroxide + CO2 (R00207, EC 1.2.3.3). Catalysed by pyruvate oxidase: spxB (M3M35_04925).
  Pyruvate <=> (S)-Lactate. (S)-Lactate + NAD+ <=> Pyruvate + NADH + H+ (R00703, EC 1.1.1.27). Catalysed by L-lactate dehydrogenase: M3M35_03210.
  Pyruvate <=> (R)-Lactate. (R)-Lactate + NAD+ <=> Pyruvate + NADH + H+ (R00704, EC 1.1.1.28). Catalysed by D-lactate dehydrogenase (quinone): dld (M3M35_07035); D-lactate dehydrogenase: M3M35_03420.
  D-Alanine <=> D-Alanyl-D-alanine. ATP + 2 D-Alanine <=> ADP + Orthophosphate + D-Alanyl-D-alanine (R01150, EC 6.3.2.4). Catalysed by D-alanine-D-alanine ligase: M3M35_00300.
  Pyruvate <=> (R)-Lactate. (R)-Lactate + Quinone <=> Pyruvate + Hydroquinone (R11591, EC 1.1.5.12). Catalysed by D-lactate dehydrogenase (quinone): dld.
  Phosphoenolpyruvate <=> Pyruvate. Nucleoside triphosphate + Pyruvate <=> NDP + Phosphoenolpyruvate (R02320, EC 2.7.1.40). Catalysed by pyruvate kinase: pyk.
  (S)-Malate <=> (S)-Lactate. (S)-Malate <=> (S)-Lactate + CO2 (R11074, EC 4.1.1.101). Catalysed by malolactic enzyme: M3M35_04185.
  Mandelonitrile <=> Prunasin. Prunasin + H2O <=> Mandelonitrile + D-Glucose (R02558, EC 3.2.1.21). Catalysed by beta-glucosidase: M3M35_03510.
  Prunasin <=> Amygdalin. Prunasin + D-Glucose <=> Amygdalin + H2O (R02985, EC 3.2.1.21). Catalysed by beta-glucosidase: M3M35_03510.
  Quercetin <=> Isoquercitrin. Isoquercitrin + H2O <=> Quercetin + beta-D-Glucose (R13065, EC 3.2.1.21). Catalysed by beta-glucosidase: M3M35_03510.
  GTP <=> Guanosine 3'-diphosphate 5'-triphosphate. ATP + GTP <=> AMP + Guanosine 3'-diphosphate 5'-triphosphate (R00429, EC 2.7.6.5). Catalysed by GTP diphosphokinase / guanosine-3',5'-bis(diphosphate) 3'-diphosphatase: M3M35_01710.
  Guanosine 3',5'-bis(diphosphate) <=> GDP. Guanosine 3',5'-bis(diphosphate) + H2O <=> GDP + Diphosphate (R00336, EC 3.1.7.2). Catalysed by GTP diphosphokinase / guanosine-3',5'-bis(diphosphate) 3'-diphosphatase: M3M35_01710.
  GDP <=> GTP. GTP + Pyruvate <=> GDP + Phosphoenolpyruvate (R00430, EC 2.7.1.40). Catalysed by pyruvate kinase: pyk.
  Guanine <=> GMP. GMP + Diphosphate <=> Guanine + 5-Phospho-alpha-D-ribose 1-diphosphate (R01229, EC 2.4.2.8). Catalysed by hypoxanthine phosphoribosyltransferase: hpt (M3M35_06195).
  Xanthine <=> Xanthosine 5'-phosphate. Xanthosine 5'-phosphate + Diphosphate <=> Xanthine + 5-Phospho-alpha-D-ribose 1-diphosphate (R02142, EC 2.4.2.8). Catalysed by hypoxanthine phosphoribosyltransferase: hpt.
  Tetrahydrofolate <=> 10-Formyltetrahydrofolate. L-Methionyl-tRNA + 10-Formyltetrahydrofolate <=> Tetrahydrofolate + N-Formylmethionyl-tRNA (R03940, EC 2.1.2.9). Catalysed by methionyl-tRNA formyltransferase: fmt (M3M35_01105).
  dATP <=> dADP. dATP + Pyruvate <=> dADP + Phosphoenolpyruvate (R01138, EC 2.7.1.40). Catalysed by pyruvate kinase: pyk.
  Deoxyadenosine <=> Deoxyinosine. Deoxyadenosine + H2O <=> Deoxyinosine + Ammonia (R02556, EC 3.5.4.4). Catalysed by adenosine deaminase: add.
  IMP <=> Hypoxanthine. IMP + Diphosphate <=> Hypoxanthine + 5-Phospho-alpha-D-ribose 1-diphosphate (R01132, EC 2.4.2.8). Catalysed by hypoxanthine phosphoribosyltransferase: hpt.
  IMP <=> GMP. IMP + Ammonia + NADP+ <=> GMP + NADPH + H+ (R01134, EC 1.7.1.7). Catalysed by GMP reductase: M3M35_04865.
  Dimethylallyl diphosphate <=> tRNA containing 6-isopentenyladenosine. Dimethylallyl diphosphate + tRNA adenine <=> Diphosphate + tRNA containing 6-isopentenyladenosine (R01122, EC 2.5.1.75). Catalysed by tRNA dimethylallyltransferase: miaA (M3M35_01010).
  beta-D-Glucose <=> beta-D-Glucose 6-phosphate. ATP + beta-D-Glucose <=> ADP + beta-D-Glucose 6-phosphate (R01600, EC 2.7.1.2). Catalysed by glucokinase: M3M35_00995.
  CMP <=> Cytidine. ATP + Cytidine <=> ADP + CMP (R00513, EC 2.7.1.48). Catalysed by uridine kinase: udk (M3M35_00960).
  CMP <=> Cytidine. UTP + Cytidine <=> UDP + CMP (R00516). Catalysed by uridine kinase: udk.
  CMP <=> Cytidine. GTP + Cytidine <=> GDP + CMP (R00517, EC 2.7.1.48). Catalysed by uridine kinase: udk.
  CMP <=> Cytidine. dATP + Cytidine <=> dADP + CMP (R01548). Catalysed by uridine kinase: udk.
  CMP <=> Cytidine. dGTP + Cytidine <=> dGDP + CMP (R02091). Catalysed by uridine kinase: udk.
  CMP <=> Cytidine. dCTP + Cytidine <=> dCDP + CMP (R02371). Catalysed by uridine kinase: udk.
  CMP <=> Cytidine. dUTP + Cytidine <=> dUDP + CMP (R02372). Catalysed by uridine kinase: udk.
  CDP <=> CMP. ATP + CMP <=> ADP + CDP (R00512, EC 2.7.4.25). Catalysed by CMP/dCMP kinase: cmk (M3M35_01535).
  dUDP <=> dUMP. ATP + dUMP <=> ADP + dUDP (R02098, EC 2.7.4.9). Catalysed by dTMP kinase: tmk.
  dUMP <=> dCMP. dCMP + H2O <=> dUMP + Ammonia (R01663, EC 3.5.4.12). Catalysed by dCMP deaminase: M3M35_02165.
  Hydroxyproline <=> L-1-Pyrroline-3-hydroxy-5-carboxylate. Hydroxyproline + NAD+ <=> L-1-Pyrroline-3-hydroxy-5-carboxylate + NADH + H+ (R03291, EC 1.5.1.2). Catalysed by pyrroline-5-carboxylate reductase: proC.
  Hydroxyproline <=> L-1-Pyrroline-3-hydroxy-5-carboxylate. Hydroxyproline + NADP+ <=> L-1-Pyrroline-3-hydroxy-5-carboxylate + NADPH + H+ (R03293, EC 1.5.1.2). Catalysed by pyrroline-5-carboxylate reductase: proC.
  alpha-D-Ribose 1-phosphate <=> D-Ribose 5-phosphate (R01057, EC 5.4.2.2). Catalysed by phosphoglucomutase: M3M35_05440.
  UMP <=> Uracil. UMP + Diphosphate <=> Uracil + 5-Phospho-alpha-D-ribose 1-diphosphate (R00966, EC 2.4.2.9). Catalysed by uracil phosphoribosyltransferase: upp (M3M35_00225); pyrimidine operon attenuation protein / uracil phosphoribosyltransferase: pyrR (M3M35_01325).
  UMP <=> Uridine. UTP + Uridine <=> UDP + UMP (R00967). Catalysed by uridine kinase: udk.
  UMP <=> Uridine. GTP + Uridine <=> GDP + UMP (R00968, EC 2.7.1.48). Catalysed by uridine kinase: udk.
  UMP <=> Uridine. ITP + Uridine <=> IDP + UMP (R00970). Catalysed by uridine kinase: udk.
  UMP <=> Uridine. dGTP + Uridine <=> dGDP + UMP (R01880). Catalysed by uridine kinase: udk.
  UMP <=> Uridine. dTTP + Uridine <=> dTDP + UMP (R02097). Catalysed by uridine kinase: udk.
  UMP <=> Uridine. dCTP + Uridine <=> dCDP + UMP (R02327). Catalysed by uridine kinase: udk.
  UMP <=> Uridine. dUTP + Uridine <=> dUDP + UMP (R02332). Catalysed by uridine kinase: udk.
  Thiamin diphosphate <=> Thiamin monophosphate. Thiamin diphosphate + H2O <=> Thiamin monophosphate + Orthophosphate (R00615, EC 3.6.1.-). Catalysed by ribosome biogenesis GTPase / thiamine phosphate phosphatase: rsgA.
  Links Ubiquinol and Ubiquinone. 2 Ubiquinol + Oxygen + 4 H+ <=> 2 Ubiquinone + 2 H2O + 4 H+ (R11325, EC 7.1.1.7). Catalysed by cytochrome bd ubiquinol oxidase subunit II: cydB (M3M35_04155).
  L-Homocysteine <=> L-Methionine. S-Methyl-L-methionine + L-Homocysteine <=> 2 L-Methionine (R11063, EC 2.1.1.10). Catalysed by homocysteine S-methyltransferase: mmuM (M3M35_06415).
  UDP-N-acetylmuramoyl-L-alanyl-D-glutamyl-6-carboxy-L-lysyl-D-alanyl-D-alanine <=> Undecaprenyl-diphospho-N-acetylmuramoyl-L-alanyl-D-glutamyl-meso-2,6-diaminopimeloyl-D-alanyl-D-alanine. UDP-N-acetylmuramoyl-L-alanyl-D-glutamyl-6-carboxy-L-lysyl-D-alanyl-D-alanine + di-trans,poly-cis-Undecaprenyl phosphate <=> UMP + Undecaprenyl-diphospho-N-acetylmuramoyl-L-alanyl-D-glutamyl-meso-2,6-diaminopimeloyl-D-alanyl-D-alanine (R05630, EC 2.7.8.13). Catalysed by phospho-N-acetylmuramoyl-pentapeptide-transferase: mraY (M3M35_02350).
  Undecaprenyl-diphospho-N-acetylmuramoyl-L-alanyl-D-glutamyl-meso-2,6-diaminopimeloyl-D-alanyl-D-alanine <=> Undecaprenyl-diphospho-N-acetylmuramoyl-(N-acetylglucosamine)-L-alanyl-D-glutamyl-meso-2,6-diaminopimeloyl-D-alanyl-D-alanine. Undecaprenyl-diphospho-N-acetylmuramoyl-L-alanyl-D-glutamyl-meso-2,6-diaminopimeloyl-D-alanyl-D-alanine + UDP-N-acetyl-alpha-D-glucosamine <=> Undecaprenyl-diphospho-N-acetylmuramoyl-(N-acetylglucosamine)-L-alanyl-D-glutamyl-meso-2,6-diaminopimeloyl-D-alanyl-D-alanine + UDP (R05032, EC 2.4.1.227). Catalysed by UDP-N-acetylglucosamine--N-acetylmuramyl-(pentapeptide) pyrophosphoryl-undecaprenol N-acetylglucosamine transferase: murG (M3M35_02340).
  Sucrose <=> D-Glucose + D-Fructose. Sucrose + H2O <=> D-Fructose + D-Glucose (R00801, EC 3.2.1.26). Catalysed by beta-fructofuranosidase: M3M35_05175.
  Sucrose <=> D-Fructose. Sucrose + Dextran <=> D-Fructose + Dextran (R02120, EC 2.4.1.5). Catalysed by dextransucrase: M3M35_01355.
  Cellobiose <=> D-Glucose. Cellobiose + H2O <=> 2 D-Glucose (R00306, EC 3.2.1.21). Catalysed by beta-glucosidase: M3M35_03510.
  Cellodextrin <=> Cellobiose. Cellodextrin + (n-2) H2O <=> (n-2) D-Glucose + Cellobiose (R02887, EC 3.2.1.21). Catalysed by beta-glucosidase: M3M35_03510.
  beta-D-Glucoside <=> D-Glucose. beta-D-Glucoside + H2O <=> D-Glucose + ROH (R03527, EC 3.2.1.21). Catalysed by beta-glucosidase: M3M35_03510.
  3-Hydroxyanthranilate <=> Cinnavalininate. 2 3-Hydroxyanthranilate + 4 Oxygen <=> Cinnavalininate + 2 Superoxide + 2 Hydrogen peroxide + 2 H+ (R02670, EC 1.11.1.6). Catalysed by catalase: M3M35_05025.
  dGDP <=> dGTP. dGTP + Pyruvate <=> dGDP + Phosphoenolpyruvate (R01858, EC 2.7.1.40). Catalysed by pyruvate kinase: pyk.
  dCDP <=> dCMP. ATP + dCMP <=> ADP + dCDP (R01665, EC 2.7.4.25). Catalysed by CMP/dCMP kinase: cmk.
  L-Alanine <=> D-Alanine (R00401, EC 5.1.1.1). Catalysed by alanine racemase: alr (M3M35_06150).
  Indole <=> L-Tryptophan. L-Serine + Indole <=> L-Tryptophan + H2O (R00674, EC 4.2.1.20). Catalysed by tryptophan synthase alpha chain: trpA; tryptophan synthase beta chain: trpB.
  D-Gluconic acid <=> 6-Phospho-D-gluconate. ATP + D-Gluconic acid <=> ADP + 6-Phospho-D-gluconate (R01737, EC 2.7.1.12). Catalysed by gluconokinase: gntK (M3M35_02765).
  Thymidine <=> dTMP. ATP + Thymidine <=> ADP + dTMP (R01567, EC 2.7.1.21). Catalysed by thymidine kinase: M3M35_00200.
  Naringenin <=> Naringenin 7-O-beta-D-glucoside. Naringenin 7-O-beta-D-glucoside + H2O <=> Naringenin + beta-D-Glucose (R13081, EC 3.2.1.21). Catalysed by beta-glucosidase: M3M35_03510.
  (S)-4-Hydroxymandelonitrile <=> Dhurrin. Dhurrin + H2O <=> (S)-4-Hydroxymandelonitrile + beta-D-Glucose (R10035, EC 3.2.1.21). Catalysed by beta-glucosidase: M3M35_03510.
  Propanoate <=> Propanoyl phosphate. ATP + Propanoate <=> ADP + Propanoyl phosphate (R01353, EC 2.7.2.1). Catalysed by acetate kinase: M3M35_00595.
  3,4-Dihydroxymandelaldehyde <=> 3,4-Dihydroxyphenylethyleneglycol. 3,4-Dihydroxyphenylethyleneglycol + NAD+ <=> 3,4-Dihydroxymandelaldehyde + NADH + H+ (R04880, EC 1.1.1.1). Catalysed by acetaldehyde dehydrogenase / alcohol dehydrogenase: adhE; alcohol dehydrogenase, propanol-preferring: adhP.
  UDP-L-arabinose <=> UDP-L-arabinofuranose (R09009, EC 5.4.99.9). Catalysed by UDP-galactopyranose mutase: glf.
  Raffinose <=> Melibiose. Raffinose + H2O <=> Melibiose + D-Fructose (R02410, EC 3.2.1.26). Catalysed by beta-fructofuranosidase: M3M35_05175.
  Stachyose <=> D-Gal alpha 1->6D-Gal alpha 1->6D-Glucose. Stachyose + H2O <=> D-Gal alpha 1->6D-Gal alpha 1->6D-Glucose + D-Fructose (R03635, EC 3.2.1.26). Catalysed by beta-fructofuranosidase: M3M35_05175.
  sn-Glycerol 3-phosphate <=> Glycerol. ATP + Glycerol <=> ADP + sn-Glycerol 3-phosphate (R00847, EC 2.7.1.30). Catalysed by glycerol kinase: glpK (M3M35_01225), glpK (M3M35_03810), glpK (M3M35_07040).
  sn-Glycerol 3-phosphate <=> 1-Acyl-sn-glycerol 3-phosphate. Acyl phosphate + sn-Glycerol 3-phosphate <=> 1-Acyl-sn-glycerol 3-phosphate + Orthophosphate (R12241, EC 2.3.1.275). Catalysed by acyl phosphate:glycerol-3-phosphate acyltransferase: plsY (M3M35_01445).
  Diglucosyldiacylglycerol <=> Glycerophosphoglycoglycerolipid. Phosphatidylglycerol + Diglucosyldiacylglycerol <=> 1,2-Diacyl-sn-glycerol + Glycerophosphoglycoglycerolipid (R05081, EC 2.7.8.20). Catalysed by lipoteichoic acid synthase: M3M35_02560.
  alpha-Kojibiosyldiacylglycerol <=> Glycerophosphoglycoglycerolipid. Phosphatidylglycerol + alpha-Kojibiosyldiacylglycerol <=> 1,2-Diacyl-sn-glycerol + Glycerophosphoglycoglycerolipid (R10849, EC 2.7.8.20). Catalysed by lipoteichoic acid synthase: M3M35_02560.
  CDP-diacylglycerol <=> Phosphatidylglycerophosphate. CDP-diacylglycerol + sn-Glycerol 3-phosphate <=> CMP + Phosphatidylglycerophosphate (R01801, EC 2.7.8.5). Catalysed by CDP-diacylglycerol---glycerol-3-phosphate 3-phosphatidyltransferase: pgsA (M3M35_00405).
  Cardiolipin <=> Phosphatidylglycerol. 2 Phosphatidylglycerol <=> Cardiolipin + Glycerol (R07390, EC 2.7.8.-). Catalysed by cardiolipin synthase A/B: cls (M3M35_04705).
  D-Glucose 6-phosphate <=> D-Glucose. ATP + D-Glucose <=> ADP + D-Glucose 6-phosphate (R00299, EC 2.7.1.2). Catalysed by glucokinase: M3M35_00995.
  D-Glucose 6-phosphate <=> D-Fructose 6-phosphate (R00771, EC 5.3.1.9). Catalysed by glucose-6-phosphate isomerase: M3M35_00025.
  Glutathione disulfide <=> Glutathione. Hydrogen peroxide + 2 Glutathione <=> Glutathione disulfide + 2 H2O (R00274, EC 1.11.1.9). Catalysed by glutathione peroxidase: M3M35_02845.
  L-Asparagine <=> L-Aspartate. ATP + L-Aspartate + L-Glutamine + H2O <=> AMP + Diphosphate + L-Asparagine + L-Glutamate (R00578, EC 6.3.5.4). Catalysed by asparagine synthase (glutamine-hydrolysing): asnB (M3M35_03500).
  Ethanol <=> Acetaldehyde. Ethanol + NAD+ <=> Acetaldehyde + NADH + H+ (R00754, EC 1.1.1.1). Catalysed by acetaldehyde dehydrogenase / alcohol dehydrogenase: adhE; alcohol dehydrogenase, propanol-preferring: adhP.
  Butanal <=> Butanoyl-CoA. Butanal + CoA + NAD+ <=> Butanoyl-CoA + NADH + H+ (R01172, EC 1.2.1.10). Catalysed by acetaldehyde dehydrogenase / alcohol dehydrogenase: adhE.
  Acyl-[acyl-carrier protein] <=> trans-2,3-Dehydroacyl-[acyl-carrier protein]. Acyl-[acyl-carrier protein] + NADP+ <=> trans-2,3-Dehydroacyl-[acyl-carrier protein] + NADPH + H+ (R01404, EC 1.3.1.10). Catalysed by enoyl-[acyl-carrier protein] reductase I: fabI.
  (S)-Lactaldehyde <=> Methylglyoxal. (S)-Lactaldehyde + NADP+ <=> Methylglyoxal + NADPH + H+ (R02260, EC 1.1.1.283). Catalysed by methylglyoxal/glyoxal reductase: M3M35_05515.
  Deoxyuridine <=> dUMP. ATP + Deoxyuridine <=> ADP + dUMP (R02099, EC 2.7.1.21). Catalysed by thymidine kinase: M3M35_00200.
  beta-D-Fructose 6-phosphate <=> alpha-D-Glucose 6-phosphate. alpha-D-Glucose 6-phosphate <=> beta-D-Fructose 6-phosphate (R02740, EC 5.3.1.9). Catalysed by glucose-6-phosphate isomerase: M3M35_00025.
  3-Oxoacyl-[acyl-carrier protein] <=> (3R)-3-Hydroxyacyl-[acyl-carrier protein]. (3R)-3-Hydroxyacyl-[acyl-carrier protein] + NADP+ <=> 3-Oxoacyl-[acyl-carrier protein] + NADPH + H+ (R02767, EC 1.1.1.100). Catalysed by 3-oxoacyl-[acyl-carrier protein] reductase: M3M35_05590.
  (3R)-3-Hydroxyacyl-[acyl-carrier protein] <=> trans-2,3-Dehydroacyl-[acyl-carrier protein]. (3R)-3-Hydroxyacyl-[acyl-carrier protein] <=> trans-2,3-Dehydroacyl-[acyl-carrier protein] + H2O (R10208, EC 4.2.1.59). Catalysed by 3-hydroxyacyl-[acyl-carrier-protein] dehydratase: fabZ, M3M35_05605.
  UDP-N-acetylmuramoyl-L-alanine <=> UDP-N-acetylmuramoyl-L-alanyl-D-glutamate. ATP + UDP-N-acetylmuramoyl-L-alanine + D-Glutamate <=> ADP + Orthophosphate + UDP-N-acetylmuramoyl-L-alanyl-D-glutamate (R02783, EC 6.3.2.9). Catalysed by UDP-N-acetylmuramoylalanine--D-glutamate ligase: murD (M3M35_02345).
  UDPMurNAc(oyl-L-Ala-D-gamma-Glu-L-Lys-D-Ala-D-Ala) <=> MurAc(oyl-L-Ala-D-gamma-Glu-L-Lys-D-Ala-D-Ala)-diphospho-undecaprenol. UDPMurNAc(oyl-L-Ala-D-gamma-Glu-L-Lys-D-Ala-D-Ala) + di-trans,poly-cis-Undecaprenyl phosphate <=> UMP + MurAc(oyl-L-Ala-D-gamma-Glu-L-Lys-D-Ala-D-Ala)-diphospho-undecaprenol (R05629, EC 2.7.8.13). Catalysed by phospho-N-acetylmuramoyl-pentapeptide-transferase: mraY.
  MurAc(oyl-L-Ala-D-gamma-Glu-L-Lys-D-Ala-D-Ala)-diphospho-undecaprenol <=> Undecaprenyl-diphospho-N-acetylmuramoyl-(N-acetylglucosamine)-L-alanyl-gamma-D-glutamyl-L-lysyl-D-alanyl-D-alanine. MurAc(oyl-L-Ala-D-gamma-Glu-L-Lys-D-Ala-D-Ala)-diphospho-undecaprenol + UDP-N-acetyl-alpha-D-glucosamine <=> Undecaprenyl-diphospho-N-acetylmuramoyl-(N-acetylglucosamine)-L-alanyl-gamma-D-glutamyl-L-lysyl-D-alanyl-D-alanine + UDP (R05662, EC 2.4.1.227). Catalysed by UDP-N-acetylglucosamine--N-acetylmuramyl-(pentapeptide) pyrophosphoryl-undecaprenol N-acetylglucosamine transferase: murG.
  Undecaprenyl-diphospho-N-acetylmuramoyl-(N-acetylglucosamine)-L-alanyl-gamma-D-glutamyl-L-lysyl-D-alanyl-D-alanine <=> Undecaprenyl-diphospho-N-acetylmuramoyl-(N-acetylglucosamine)-L-alanyl-D-isoglutaminyl-L-lysyl-D-alanyl-D-alanine. ATP + Undecaprenyl-diphospho-N-acetylmuramoyl-(N-acetylglucosamine)-L-alanyl-gamma-D-glutamyl-L-lysyl-D-alanyl-D-alanine + Ammonia <=> ADP + Orthophosphate + Undecaprenyl-diphospho-N-acetylmuramoyl-(N-acetylglucosamine)-L-alanyl-D-isoglutaminyl-L-lysyl-D-alanyl-D-alanine (R05030, EC 6.3.5.13). Catalysed by lipid II isoglutaminyl synthase (glutamine-hydrolysing): M3M35_00190; lipid II isoglutaminyl synthase (glutamine-hydrolysing): M3M35_00195.
  Pantetheine <=> Pantetheine 4'-phosphate. ATP + Pantetheine <=> ADP + Pantetheine 4'-phosphate (R02971, EC 2.7.1.33). Catalysed by type I pantothenate kinase: coaA.
  3-Mercaptolactate <=> Mercaptopyruvate. 3-Mercaptolactate + NAD+ <=> Mercaptopyruvate + NADH + H+ (R03104, EC 1.1.1.27). Catalysed by L-lactate dehydrogenase: M3M35_03210.
  UDP-N-acetylmuramoyl-L-alanine <=> UDP-N-acetylmuramate. ATP + UDP-N-acetylmuramate + L-Alanine <=> ADP + Orthophosphate + UDP-N-acetylmuramoyl-L-alanine (R03193, EC 6.3.2.8). Catalysed by UDP-N-acetylmuramate--alanine ligase: murC (M3M35_00815).
  2-Carboxy-2,5-dihydro-5-oxofuran-2-acetate <=> 2-Oxo-2,3-dihydrofuran-5-acetate. 2-Carboxy-2,5-dihydro-5-oxofuran-2-acetate <=> 2-Oxo-2,3-dihydrofuran-5-acetate + CO2 (R03470, EC 4.1.1.44). Catalysed by 4-carboxymuconolactone decarboxylase: M3M35_04020.
  Glutaminyl-tRNA <=> L-Glutamyl-tRNA(Gln). Glutaminyl-tRNA + L-Glutamate + Orthophosphate + ADP <=> L-Glutamyl-tRNA(Gln) + L-Glutamine + ATP + H2O (R03905, EC 6.3.5.7). Catalysed by aspartyl-tRNA(Asn)/glutamyl-tRNA(Gln) amidotransferase subunit A: gatA (M3M35_02880); aspartyl-tRNA(Asn)/glutamyl-tRNA(Gln) amidotransferase subunit B: gatB (M3M35_02875); aspartyl-tRNA(Asn)/glutamyl-tRNA(Gln) amidotransferase subunit C: gatC (M3M35_02885).
  L-Glutamyl-tRNA(Gln) <=> L-Glutamate. ATP + L-Glutamate + tRNA(Gln) <=> AMP + Diphosphate + L-Glutamyl-tRNA(Gln) (R03651, EC 6.1.1.24). Catalysed by nondiscriminating glutamyl-tRNA synthetase: gltX.
  L-Selenomethionine <=> Selenomethionyl-tRNA(Met). ATP + L-Selenomethionine + tRNA(Met) <=> AMP + Diphosphate + Selenomethionyl-tRNA(Met) (R04773, EC 6.1.1.10). Catalysed by methionyl-tRNA synthetase: metG (M3M35_06035).
  trans-3-Chloroallyl aldehyde <=> trans-3-Chloro-2-propene-1-ol. trans-3-Chloro-2-propene-1-ol + NAD+ <=> trans-3-Chloroallyl aldehyde + NADH + H+ (R05233, EC 1.1.1.1). Catalysed by acetaldehyde dehydrogenase / alcohol dehydrogenase: adhE; alcohol dehydrogenase, propanol-preferring: adhP.
  cis-3-Chloroallyl aldehyde <=> cis-3-Chloro-2-propene-1-ol. cis-3-Chloro-2-propene-1-ol + NAD+ <=> cis-3-Chloroallyl aldehyde + NADH + H+ (R05234, EC 1.1.1.1). Catalysed by acetaldehyde dehydrogenase / alcohol dehydrogenase: adhE; alcohol dehydrogenase, propanol-preferring: adhP.
  Linamarin <=> Acetone cyanohydrin. Linamarin + H2O <=> Acetone cyanohydrin + beta-D-Glucose (R10040, EC 3.2.1.21). Catalysed by beta-glucosidase: M3M35_03510.
  Acyl-[acyl-carrier protein] <=> Acyl phosphate. Acyl-[acyl-carrier protein] + Orthophosphate <=> Acyl phosphate + Acyl-carrier protein (R12240, EC 2.3.1.274). Catalysed by phosphate acyltransferase: plsX (M3M35_01150).
  Daidzin <=> Daidzein. Daidzin + H2O <=> Daidzein + beta-D-Glucose (R13051, EC 3.2.1.21). Catalysed by beta-glucosidase: M3M35_03510.
  Acyl-[acyl-carrier protein] + Malonyl-[acyl-carrier protein] <=> 3-Oxoacyl-[acyl-carrier protein] + CO2 + Acyl-carrier protein (R02768, EC 2.3.1.179). Catalysed by 3-oxoacyl-[acyl-carrier-protein] synthase II: fabF.

[Other genes on the map]
  atpB (M3M35_00230): F-type H+-transporting ATPase subunit a [K02108]
  atpF (M3M35_00240): F-type H+-transporting ATPase subunit b [K02109]
  atpE (M3M35_00235): F-type H+-transporting ATPase subunit c [K02110]
  atpA (M3M35_00250): F-type H+/Na+-transporting ATPase subunit alpha [K02111; EC 7.1.2.2, 7.2.2.1]
  atpD (M3M35_00260): F-type H+/Na+-transporting ATPase subunit beta [K02112; EC 7.1.2.2, 7.2.2.1]
  atpH (M3M35_00245): F-type H+-transporting ATPase subunit delta [K02113]
  M3M35_00265: F0F1 ATP synthase subunit epsilon [K02114]
  M3M35_00255: F0F1 ATP synthase subunit gamma [K02115]
  M3M35_02355: penicillin-binding protein [K08724]
  M3M35_04395: pyridoxal phosphate-dependent aminotransferase [K08969; EC 2.6.1.117]

[Modules complete in this genome]
  Tryptophan biosynthesis, chorismate => tryptophan (M00023)
  C10-C20 isoprenoid biosynthesis, bacteria (M00364)
  Glycolysis, core module involving three-carbon compounds (M00002)
  Coenzyme A biosynthesis, pantothenate => CoA (M00120)
  UDP-Glc biosynthesis, Glc => UDP-Glc (M00549)
  F-type ATPase, prokaryotes and chloroplasts (M00157)
  Phosphate acetyltransferase-acetate kinase pathway, acetyl-CoA => acetate (M00579)
  Pentose phosphate pathway, archaea, fructose-6P => ribose-5P (M00580)
  Fatty acid biosynthesis, initiation (M00082)
  Fatty acid biosynthesis, elongation (M00083)
  UDP-GlcNAc biosynthesis, prokaryotes, Fru-6P => UDP-GlcNAc (M00909)
  UDP-MurNAc biosynthesis, Fru-6P => UDP-MurNAc (M00995)
  UDP-Galf biosynthesis, UDP-Glc => UDP-Galf (M01004)
